One subsystem of reconB (resendislab/Modeling_Heterogeneity_Cancer_Metabolism_MICOM), a genome-scale metabolic model of Homo sapiens: 3 reactions and 5 genes.

1. fumarase, EC 4.2.1.2
   water + fumarate(2-) <-> (S)-malate(2-)  (cytoplasm)
   Genes: FH

2. malate dehydrogenase, EC 1.1.1.37
   NAD(1-) + (S)-malate(2-) <-> proton + NADH(2-) + oxaloacetate(2-)  (cytoplasm)
   Genes: MDH1B or MDH1
   Evidence: PMID 15565635, 9933076

3. L-Alanine:2-oxoglutarate aminotransferase Glutamate metabolism / Alanine and aspartate metabolism EC:2.6.1.2
   2-oxoglutarate(2-) + L-alanine <-> L-glutamate(1-) + pyruvate  (mitochondrion)
   Genes: GPT2 or GPT
   Evidence: PMID 15663181, 2088925, 454616

Subsystem: Citric acid cycle